One subsystem of Hyphomicrobium-nitrativorans (paromita98/RECONSTRUCTION-OF-GENOME-SCALE-METABOLIC-MODEL), a genome-scale metabolic model of Hyphomicrobium nitrativorans: 4 reactions.

reaction | equation | compartment | EC | gene rule | PMID
3beta-hydroxycholanate 3-dehydrogenase (NAD+) forming isoLCA | NAD + Isolithocholate <=> H+ + NADH + 3-Oxo-5beta-cholanate | cytosol | 1.1.1.391 | - | -
3beta-hydroxycholanate 3-dehydrogenase (NADP+) forming isoLCA | NADP + Isolithocholate <=> H+ + NADPH + 3-Oxo-5beta-cholanate | cytosol | 1.1.1.393 | - | -
3beta-hydroxycholanate 3-dehydrogenase (NAD+) forming isoDCA | NAD + 3beta,12alpha-dihydroxy-5beta-cholan-24-oate <=> H+ + NADH + (5beta,12alpha)-12-hydroxy-3-oxocholan-24-oate | cytosol | - | - | -
3beta-hydroxycholanate 3-dehydrogenase (NADP+) forming isoDCA | NADP + 3beta,12alpha-dihydroxy-5beta-cholan-24-oate <=> H+ + NADPH + (5beta,12alpha)-12-hydroxy-3-oxocholan-24-oate | cytosol | 1.1.1.393 | - | -

Subsystem: brassinolide biosynthesis II